One subsystem of AC (cumbof/muODE), a genome-scale metabolic model of an organism or community that the file does not name: 11 reactions and 7 genes.

1. hydrogen-carbonate:L-glutamine amido-ligase (ADP-forming, carbamate-phosphorylating), EC 6.3.5.5
   H2O + 2 ATP + L-Glutamine + H2CO3 => Phosphate + 2 H+ + 2 ADP + L-Glutamate + Carbamoylphosphate  (cytosol)
   Genes: CP102254_1_2507 and CP102254_1_2508
   KEGG R00575; MetaNetX MNXR96485

2. Carbamoyl-phosphate:L-aspartate carbamoyltransferase, EC 2.1.3.2
   Carbamoylphosphate + L-Aspartate <=> Phosphate + H+ + N-Carbamoyl-L-aspartate  (cytosol)
   Genes: CP102254_1_1895
   KEGG R01397; MetaNetX MNXR96080

3. (S)-Dihydroorotate amidohydrolase, EC 3.5.2.3
   H2O + S-Dihydroorotate <=> H+ + N-Carbamoyl-L-aspartate  (cytosol)
   Genes: CP102254_1_2467
   KEGG R01993; MetaNetX MNXR97428

4. rxn07456, EC 6.3.5.5
   NH3 + 2 ATP + H2CO3 => Phosphate + 2 H+ + 2 ADP + Carbamoylphosphate  (cytosol)
   Genes: CP102254_1_2507 and CP102254_1_2508
   KEGG R07641; MetaNetX MNXR96486

5. (S)-dihydroorotate:quinone oxidoreductase, EC 1.3.98.1
   S-Dihydroorotate + Ubiquinone-8 => Orotate + Ubiquinol-8  (cytosol)

6. Orotidine-5'-phosphate:diphosphate phospho-alpha-D-ribosyl-transferase, EC 2.4.2.10
   PRPP + Orotate => PPi + H+ + Orotidylic acid  (cytosol)
   Genes: CP102254_1_2454
   KEGG R01870; MetaNetX MNXR102231

7. orotidine-5'-phosphate carboxy-lyase (UMP-forming), EC 4.1.1.23
   H+ + Orotidylic acid => CO2 + UMP  (cytosol)
   Genes: CP102254_1_2458
   KEGG R00965; MetaNetX MNXR102190

8. dihydroorotic acid (menaquinone-8), EC 1.3.98.1
   S-Dihydroorotate + Menaquinone 8 => Orotate + Menaquinol 8  (cytosol)
   Genes: CP102254_1_2456

9. 5-fluorouridine monophosphate:diphosphate phospho-alpha-D-ribosyl-transferase, EC 2.4.2.10
   PRPP + 5-FU => PPi + 5-Fluorouridine monophosphate  (cytosol)
   Genes: CP102254_1_2454
   KEGG R08231; MetaNetX MNXR95071

10. Fumarate dependent DHORD, EC 1.3.98.1
   Fumarate + S-Dihydroorotate => Succinate + Orotate  (cytosol)
   Genes: CP102254_1_2456
   KEGG R01867; MetaNetX MNXR97425

11. Dihydroorotate dehydrogenase, EC 1.3.98.1
   O2 + S-Dihydroorotate => H2O2 + Orotate  (cytosol)
   Genes: CP102254_1_2456

Genes: CP102254_1_2507, CP102254_1_2508, CP102254_1_2458, CP102254_1_1895, CP102254_1_2454, CP102254_1_2467, CP102254_1_2456

Subsystem: UMP biosynthesis II